One subsystem of Lactobacillus lindneri strain TMW 1.481 (Tjmoutinho/Lactobacillus), a genome-scale metabolic model of Fructilactobacillus lindneri: 11 reactions and 8 genes.
The model file names no subsystems; reactions are grouped by the subsystem or pathway that their identifiers have in BiGG, VMH, KEGG or MetaCyc, so a group may be only a fragment of its pathway.

1. ATP:pantothenate 4'-phosphotransferase, EC 2.7.1.33
   ATP + PAN <=> ADP + H+ + 4-phosphopantothenate  (cytosol)
   Genes: 53444_._21_._peg_._699 or 53444_._21_._peg_._699

2. (R)-4'-Phosphopantothenate:L-cysteine ligase, EC 6.3.2.5
   CTP + L-Cysteine + 4-phosphopantothenate => PPi + CMP + 2 H+ + (R)-4'-Phosphopantothenoyl-L-cysteine  (cytosol)
   Genes: 53444_._21_._peg_._1124

3. ATP:pantothenate 4'-phosphotransferase, EC 2.7.1.33
   ATP + N-Pantothenoylcysteine <=> ADP + H+ + (R)-4'-Phosphopantothenoyl-L-cysteine  (cytosol)
   Genes: 53444_._21_._peg_._699

4. N-[(R)-4'-Phosphopantothenoyl]-L-cysteine carboxy-lyase, EC 4.1.1.36
   H+ + (R)-4'-Phosphopantothenoyl-L-cysteine => CO2 + Phosphopantetheine  (cytosol)
   Genes: (53444_._21_._peg_._1124 and 53444_._21_._peg_._1124) or 53444_._21_._peg_._494

5. ATP:pantetheine-4'-phosphate adenylyltransferase, EC 2.7.7.3
   ATP + Phosphopantetheine <=> PPi + Dephospho-CoA  (cytosol)
   Genes: 53444_._21_._peg_._869

6. ATP:dephospho-CoA 3'-phosphotransferase, EC 2.7.1.24
   ATP + Dephospho-CoA => ADP + CoA + H+  (cytosol)
   Genes: 53444_._21_._peg_._1177

7. ATP:pantothenate 4'-phosphotransferase, EC 2.7.1.33, 2.7.1.34
   ATP + Pantetheine <=> ADP + H+ + Phosphopantetheine  (cytosol)
   Genes: 53444_._21_._peg_._699

8. (R)-4'-Phosphopantothenate:L-cysteine ligase, EC 6.3.2.5, 6.3.2.51
   ATP + L-Cysteine + 4-phosphopantothenate => PPi + AMP + 2 H+ + (R)-4'-Phosphopantothenoyl-L-cysteine  (cytosol)
   Genes: 53444_._21_._peg_._1124

9. (R)-Pantoate:NADP+ 2-oxidoreductase, EC 1.1.1.169
   NADP + Pantoate <=> NADPH + H+ + 2-Dehydropantoate  (cytosol)
   Genes: (53444_._21_._peg_._217 or 53444_._21_._peg_._495) or (53444_._21_._peg_._217 or 53444_._21_._peg_._495)

10. 5,10-Methylenetetrahydrofolate:3-methyl-2-oxobutanoate hydroxymethyltransferase, EC 2.1.2.11
   H2O + 3-Methyl-2-oxobutanoate + 5-10-Methylenetetrahydrofolate <=> Tetrahydrofolate + 2-Dehydropantoate  (cytosol)
   Genes: 53444_._21_._peg_._728

11. CoA:apo-[acyl-carrier-protein] pantetheinephosphotransferase, EC 2.7.8.-, 2.7.8.7
   CoA + apo-ACP => Adenosine 3-5-bisphosphate + ACP  (cytosol)

Genes: 53444_._21_._peg_._1124, 53444_._21_._peg_._1177, 53444_._21_._peg_._869, 53444_._21_._peg_._699, 53444_._21_._peg_._217, 53444_._21_._peg_._495, 53444_._21_._peg_._728, 53444_._21_._peg_._494

Subsystem: Pantothenate and CoA biosynthesis